A KEGG organism pathway
Organism: Corynebacterium diphtheriae PW8 (Prokaryotes > Bacteria > Actinomycetota > Corynebacterium)
Genes are placed on KEGG's reference pathway by orthology. The organism may not use every step.

Genes:
CDPW8_0344: hypothetical protein [K01186; EC 3.2.1.18]
nanH (CDPW8_0542): sialidase-1 [K01186; EC 3.2.1.18]

This pathway is Other glycan degradation - Corynebacterium diphtheriae PW8.
KEGG pathway cdw00511
Class: Metabolism > Glycan biosynthesis and metabolism
